Folate Metabolism in an organism or community that the file does not name
Subsystem of SRR9220777.asm1 (Gibbons-Lab/2021_microbiome_course_data), a genome-scale metabolic model of an organism or community that the file does not name. It holds 13 reactions and 11 genes.
The model file names no subsystems; reactions are grouped by the subsystem or pathway that their identifiers have in BiGG, VMH, KEGG or MetaCyc, so a group may be only a fragment of its pathway.

1. Folate reductase, EC 1.5.1.3
   Folate + NADPH + H+ → 7,8-Dihydrofolate + NADP+  (cytosol)
   Genes: k141_21_72

2. Formate-tetrahydrofolate ligase, EC 6.3.4.3
   ATP + Formate + 5,6,7,8-Tetrahydrofolate → 10-Formyltetrahydrofolate + ADP + Phosphate  (cytosol)
   Genes: k141_15_311 or k141_21_294

3. Methenyltetrahydrofolate cyclohydrolase, EC 1.5.1.15, 3.5.4.9
   H2O + 5,10-Methenyltetrahydrofolate ⇌ 10-Formyltetrahydrofolate + H+  (cytosol)
   Genes: k141_15_311 or k141_21_294

4. Glycine Cleavage System, EC 1.4.4.2, 1.8.1.4, 2.1.2.10
   Glycine + NAD+ + 5,6,7,8-Tetrahydrofolate → CO2 + 5,10-Methylenetetrahydrofolate + NADH + Ammonium  (cytosol)
   Genes: k141_18_46 or (k141_12_57 and k141_18_46)

5. Methylenetetrahydrofolate dehydrogenase (NADP), EC 1.5.1.5
   5,10-Methylenetetrahydrofolate + NADP+ ⇌ 5,10-Methenyltetrahydrofolate + NADPH  (cytosol)
   Genes: k141_15_311 or k141_21_294

6. Methenyltetrahydrofolate cyclohydrolase, EC 1.5.1.15, 3.5.4.9
   H2O + 5,10-Methenyltetrahydrofolate → 10-Formyltetrahydrofolate + H+  (cytosol)
   Genes: k141_15_311

7. Tetrahydrofolate aminomethyltransferase, EC 2.1.2.10
   H2O + 5,10-Methenyltetrahydrofolate → 5-Formyltetrahydrofolate + H+  (cytosol)
   Genes: k141_12_5

8. 5 formethyltetrahydrofolate cyclo ligase, EC 6.3.3.2
   5-Formyltetrahydrofolate + ATP → ADP + 5,10-Methenyltetrahydrofolate + Phosphate  (cytosol)
   Genes: k141_21_176

9. Methylenetetrahydrofolate dehydrogenase  NAD, EC 1.5.1.15
   5,10-Methylenetetrahydrofolate + NAD+ → 5,10-Methenyltetrahydrofolate + NADH  (cytosol)
   Genes: k141_15_311

10. 5,10-methylenetetrahydrofolate reductase (NADH), EC 1.5.1.20
   2 H+ + 5,10-Methylenetetrahydrofolate + NADH → 5-Methyltetrahydrofolate + NAD+  (cytosol)
   Genes: k141_15_205

11. 5 10 methylenetetrahydrofolatereductase  NADPH, EC 1.5.1.20
   2 H+ + 5,10-Methylenetetrahydrofolate + NADPH → 5-Methyltetrahydrofolate + NADP+  (cytosol)
   Genes: k141_15_205

12. 2-amino-4-hydroxy-6-hydroxymethyldihydropteridine diphosphokinase
   2 Amino 4 hydroxy 6 hydroxymethyl 7 8 dihydropteridine + ATP → 2 Amino 4 hydroxy 6 hydroxymethyl 7 8 dihydropteridine diphosphate + AMP + H+  (cytosol)
   Genes: k141_21_49 or k141_21_50 or k141_21_51

13. Dihydropteroate synthase, EC 2.5.1.15
   2 Amino 4 hydroxy 6 hydroxymethyl 7 8 dihydropteridine diphosphate + 4-Aminobenzoate → Dihydropteroate + Diphosphate  (cytosol)
   Genes: k141_21_50